Ascorbate and aldarate metabolism in Klebsiella pneumoniae subsp pneumoniae KPNIH11
Subsystem of AGORA2 Klebsiella pneumoniae subsp pneumoniae KPNIH11, a genome-scale metabolic model of Klebsiella pneumoniae subsp pneumoniae KPNIH11, version 2.01. It holds 8 reactions and 18 genes.
Reactions are grouped by the subsystem they have in other AGORA2 strains.

reaction | equation | compartment | EC | gene rule | PMID
L-ascorbate 6-phosphate lactonase | L-ascorbate-6-phosphate + H2O -> 3-keto-L-gulonate-6-phosphate + H+ | cytoplasm | 3.1.1.- | KPNIH11_RS09035 | -
2,5-diketo-D-gluconate reductase (NADPH) | 2,5-diketo-D-gluconate + H+ + NADPH <-> 5-Dehydro-D-gluconate + NADP+ | cytoplasm | - | WP_002908285.1 or WP_002908287.1 | -
galactarate dehydratase | D-Galactarate -> 5-Dehydro-4-deoxy-D-glucarate + H2O | cytoplasm | 4.2.1.42 | KPNIH11_RS14755 or WP_002883303.1 or KPNIH11_RS01075 or KPNIH11_RS06615 or WP_004152487.1 or KPNIH11_RS01550 or KPNIH11_RS01525 | -
5-dehydro-4-deoxyglucarate aldolase | 5-Dehydro-4-deoxy-D-glucarate -> 2-Hydroxy-3-oxopropanoate + Pyruvate | cytoplasm | 4.1.2.20 | KPNIH11_RS14765 | -
2-dehydro-3-deoxyglucarate aldolase (EC 4.1.2.20) | 2-Hydroxy-3-oxopropanoate + Pyruvate <-> 2-Dehydro-3-deoxy-D-glucarate | cytoplasm | 4.1.2.20 | KPNIH11_RS14765 | -
glucarate dehydratase | D-glucarate(2-) -> 5-Dehydro-4-deoxy-D-glucarate + H2O | cytoplasm | 4.2.1.40 | KPNIH11_RS21705 or WP_002915224.1 or WP_002915223.1 or WP_002886970.1 or WP_002892496.1 | -
D-glucarate hydro-lyase | D-glucarate(2-) -> 2-Dehydro-3-deoxy-D-glucarate + H2O | cytoplasm | 4.2.1.40 | WP_002915224.1 or WP_002915223.1 or KPNIH11_RS21705 or WP_002892496.1 or WP_002886970.1 | -
L-Gulono-1,4-lactone lactonohydrolase | L-gulono-1,4-lactone + H2O <-> L-gulonate + H+ | cytoplasm | - | WP_002910438.1 or WP_002889433.1 | -

Genes: KPNIH11_RS14765, KPNIH11_RS09035, WP_002908285.1, WP_002908287.1, KPNIH11_RS14755, WP_002883303.1, KPNIH11_RS01075, KPNIH11_RS06615, WP_004152487.1, KPNIH11_RS01550, KPNIH11_RS01525, KPNIH11_RS21705, WP_002915224.1, WP_002915223.1, WP_002886970.1, WP_002892496.1, WP_002910438.1, WP_002889433.1